MetaCyc:L-arginine biosynthesis II (acetyl cycle) in Arabidopsis thaliana
Subsystem of Model Exported from COBRA Toolbox (emilpaulitz/PCM), a genome-scale metabolic model of Arabidopsis thaliana. It holds 10 reactions and 20 genes.

- N-(L-Arginino)succinate <-> L-Arginine + 2 H+, proton + Fumarate in the chloroplast. 2-(Nomega-L-arginino)succinate arginine-lyase (fumarate-forming) (EC 4.3.2.1), encoded by Lj1g3v1558980.2. Rhea 24020, 24021; KEGG R01086; MetaNetX MNXR138059.
- Glutamate + H+, proton + N-Acetylornithine -> L-Ornithine + N-Acetyl-L-glutamate in the chloroplast. N2-Acetyl-L-ornithine:L-glutamate N-acetyltransferase (EC 2.3.1.35), encoded by Lj1g3v4554430.1. Rhea 15349, 15350; KEGG R02282; MetaNetX MNXR102221.
- L-Ornithine + Carbamoyl phosphate <-> Orthophosphate + L-Citrulline in the chloroplast. Carbamoyl-phosphate:L-ornithine carbamoyltransferase (EC 2.1.3.3), encoded by Lj1g3v2126090.1. Rhea 19513, 19514; KEGG R01398; MetaNetX MNXR102137.
- Adenosine 5-triphosphate + Aspartate + L-Citrulline -> Diphosphate, Pyrophosphate + Adenosine 5-monophosphate + N-(L-Arginino)succinate in the chloroplast. L-Citrulline:L-aspartate ligase (AMP-forming) (EC 6.3.4.5), encoded by Lj0g3v0107149.1 or Lj1g3v3137750.2 or Lj1g3v3641920.1. Rhea 10932, 10933; KEGG R01954; MetaNetX MNXR138060.
- Adenosine 5-triphosphate + H+, proton + N-Acetyl-L-glutamate <-> Adenosine 5-diphosphate + N-Acetyl-L-glutamate 5-phosphate in the chloroplast. ATP:N-acetyl-L-glutamate 5-phosphotransferase (EC 2.7.2.8), encoded by Lj1g3v1943870.1 or Lj2g3v1979710.1. Rhea 14629, 14630; KEGG R02649; MetaNetX MNXR95256.
- Nicotinamide adenine dinucleotide phosphate + Orthophosphate + H+, proton + N-Acetyl-L-glutamate 5-semialdehyde <-> Nicotinamide adenine dinucleotide phosphate - reduced + N-Acetyl-L-glutamate 5-phosphate in the chloroplast. N-acetyl-L-glutamate-5-semialdehyde:NADP+ 5-oxidoreductase (phosphrylating) (EC 1.2.1.38), no gene assigned. Rhea 21588, 21589; KEGG R03443; MetaNetX MNXR95530.
- [FA0705] CoA 2:0 [Acetyl coenzyme A] + Glutamate + H+, proton <-> Coenzyme A + N-Acetyl-L-glutamate in the chloroplast. acetyl-CoA:L-glutamate N-acetyltransferase (EC 2.3.1.1), encoded by AT2G37500 [At2g37500] or NAGS2 [At4g37670] or NAGS1 [At2g22910]. Rhea 24292, 24293; KEGG R00259; MetaNetX MNXR190531.
- alpha-Ketoglutarate, 2-Oxoglutarate + H+, proton + N-Acetylornithine <-> Glutamate + N-Acetyl-L-glutamate 5-semialdehyde in the chloroplast. N2-Acetyl-L-ornithine:2-oxoglutarate aminotransferase (EC 2.6.1.11), encoded by Lj0g3v0182009.1 or Lj3g3v0599580.1. Rhea 18049, 18050; KEGG R02283; MetaNetX MNXR95388.
- Adenosine 5-triphosphate + Ammonia + Glutamate -> Adenosine 5-diphosphate + Orthophosphate + Glutamine + H+, proton in the chloroplast. Gln synthetase (EC 6.3.1.2), encoded by Lj0g3v0335159.1 or Lj2g3v0658180.1 or Lj6g3v1887790.1 or Lj6g3v1887800.1 or Lj6g3v1953860.1. Rhea 16169, 16170; KEGG R00253; MetaNetX MNXR100024.
- H2O, water + 2 Adenosine 5-triphosphate + Glutamine + Bicarbonate -> 2 Adenosine 5-diphosphate + Orthophosphate + Glutamate + 2 H+, proton + Carbamoyl phosphate in the chloroplast. CBP synthase (EC 6.3.5.5), encoded by Lj0g3v0077959.1 and Lj1g3v1276960.2. Rhea 18633, 18634; KEGG R00575; MetaNetX MNXR96485.

Genes: Lj1g3v1558980.2, Lj1g3v2126090.1, Lj0g3v0107149.1, Lj1g3v3137750.2, Lj1g3v3641920.1, Lj1g3v4554430.1, Lj0g3v0182009.1, Lj3g3v0599580.1, Lj1g3v1943870.1, Lj2g3v1979710.1, Lj0g3v0077959.1, Lj1g3v1276960.2, Lj0g3v0335159.1, Lj2g3v0658180.1, Lj6g3v1887790.1, Lj6g3v1887800.1, Lj6g3v1953860.1, AT2G37500, NAGS2, NAGS1